KB1 (AGStecher/OMM12-Resource): dTDP-L-daunosamine biosynthesis
Organism: Enterococcus faecalis
3 reactions and 2 genes.

1. dTTP:alpha-D-glucose-1-phosphate thymidylyltransferase (rxn01675_c0), EC 2.7.7.24
   Glucose-1-phosphate + TTP ⇌ PPi + dTDPglucose  (cytosol)
   Genes: QQR12577_1

2. dTDPglucose 4,6-hydro-lyase (rxn01997_c0), EC 4.2.1.46
   dTDPglucose → H2O + dTDP-4-oxo-6-deoxy-D-glucose  (cytosol)
   Genes: QQR12575_1

3. dTDP-4-dehydro-6-deoxy-D-glucose 3,5-epimerase (rxn02000_c0), EC 5.1.3.13
   dTDP-4-oxo-6-deoxy-D-glucose ⇌ dTDP-4-oxo-L-rhamnose  (cytosol)

Genes: QQR12577_1, QQR12575_1